One subsystem of KBase model GCF_000014785.1, a genome-scale metabolic model of Alkalilimnicola ehrlichii MLHE-1: 36 reactions and 34 genes.
The model file names no subsystems; reactions are grouped by the subsystem or pathway that their identifiers have in BiGG, VMH, KEGG or MetaCyc, so a group may be only a fragment of its pathway.

1. IMP:diphosphate phospho-D-ribosyltransferase, EC 2.4.2.8
   PRPP + HYXN → PPi + H+ + IMP  (cytosol)
   Genes: MLG_RS06780

2. IMP:L-aspartate ligase (GDP-forming), EC 6.3.4.4
   GTP + L-Aspartate + IMP → Phosphate + GDP + 2 H+ + Adenylosuccinate  (cytosol)
   Genes: MLG_RS02960

3. N6-(1,2-dicarboxyethyl)AMP AMP-lyase (fumarate-forming), EC 4.3.2.2
   Adenylosuccinate ⇌ AMP + Fumarate  (cytosol)
   Genes: MLG_RS06930

4. 1-(5'-Phosphoribosyl)-5-amino-4-(N-succinocarboxamide)-imidazole AMP-lyase, EC 4.3.2.2
   SAICAR ⇌ H+ + Fumarate + AICAR  (cytosol)
   Genes: MLG_RS06930

5. 10-Formyltetrahydrofolate:5'-phosphoribosyl-5-amino-4-imidazolecarboxamide formyltransferase, EC 2.1.2.3
   10-Formyltetrahydrofolate + AICAR ⇌ Tetrahydrofolate + FAICAR  (cytosol)
   Genes: MLG_RS03150

6. 10-Formyltetrahydrofolate:5'-phosphoribosylglycinamide formyltransferase, EC 2.1.2.2
   10-Formyltetrahydrofolate + GAR ⇌ H+ + Tetrahydrofolate + N-Formyl-GAR  (cytosol)
   Genes: MLG_RS02635

7. 5'-Phosphoribosylformylglycinamide:L-glutamine amido-ligase (ADP-forming), EC 6.3.5.3
   H2O + ATP + L-Glutamine + N-Formyl-GAR → ADP + Phosphate + L-Glutamate + H+ + 5'-Phosphoribosylformylglycinamidine  (cytosol)
   Genes: MLG_RS12505

8. 2-(Formamido)-N1-(5-phosphoribosyl)acetamidine cyclo-ligase (ADP-forming), EC 6.3.3.1
   ATP + 5'-Phosphoribosylformylglycinamidine ⇌ ADP + Phosphate + H+ + AIR  (cytosol)
   Genes: MLG_RS02640

9. IMP 1,2-hydrolase (decyclizing), EC 2.1.2.3, 3.5.4.10
   H2O + IMP ⇌ FAICAR  (cytosol)
   Genes: MLG_RS03150

10. IMP:NAD+ oxidoreductase, EC 1.1.1.205
   H2O + NAD + IMP ⇌ NADH + H+ + XMP  (cytosol)
   Genes: MLG_RS05200

11. Xanthosine-5'-phosphate:ammonia ligase (AMP-forming), EC 6.3.4.1, 6.3.5.2
   ATP + NH3 + XMP → PPi + AMP + 3 H+ + GMP  (cytosol)

12. ATP:GMP phosphotransferase, EC 2.7.4.8
   ATP + H+ + GMP ⇌ ADP + GDP  (cytosol)
   Genes: MLG_RS12355

13. guanosine-3',5'-bis(diphosphate) 3'-diphosphohydrolase, EC 3.1.7.2
   H2O + Guanosine 3',5'-bis(diphosphate) → PPi + GDP  (cytosol)
   Genes: MLG_RS12345

14. ATP:AMP phosphotransferase, EC 2.7.4.3
   ATP + AMP + H+ ⇌ 2 ADP  (cytosol)
   Genes: MLG_RS06405

15. 1-(5-Phospho-D-ribosyl)-5-amino-4-imidazolecarboxylate carboxy-lyase, EC 4.1.1.21
   H+ + 5'-Phosphoribosyl-4-carboxy-5-aminoimidazole → CO2 + AIR  (cytosol)
   Genes: (MLG_RS11330 and MLG_RS11335) or MLG_RS11330 or MLG_RS11335

16. rxn04457
   5-Hydroxy-2-oxo-4-ureido-2,5-dihydro-1H-imidazole-5-carboxylate → CO2 + (R)-Allantoin  (cytosol)

17. 5-phosphoribosylamine:diphosphate phospho-alpha-D-ribosyltransferase (glutamate-amidating), EC 2.4.2.14
   H2O + L-Glutamine + PRPP → PPi + L-Glutamate + H+ + 5-Phosphoribosylamine  (cytosol)
   Genes: MLG_RS06335

18. 5-Phospho-D-ribosylamine:glycine ligase (ADP-forming), EC 6.3.4.13
   ATP + Glycine + 5-Phosphoribosylamine → ADP + Phosphate + H+ + GAR  (cytosol)
   Genes: MLG_RS03155

19. ATP:GDP phosphotransferase, EC 2.7.4.6
   ATP + GDP ⇌ ADP + GTP  (cytosol)
   Genes: MLG_RS06365

20. P1,P4-bis(5'-adenosyl)-tetraphosphate nucleotidebisphosphohydrolase, EC 3.6.1.41
   H2O + AppppA → 2 ADP  (cytosol)
   Genes: MLG_RS01110

21. ATP:(d)GMP phosphotransferase, EC 2.7.4.12, 2.7.4.8
   ATP + H+ + dGMP ⇌ ADP + dGDP  (cytosol)
   Genes: MLG_RS12355

22. ATP:dGDP phosphotransferase, EC 2.7.4.6
   ATP + dGDP ⇌ ADP + dGTP  (cytosol)
   Genes: MLG_RS06365

23. GMP:diphosphate 5-phospho-alpha-D-ribosyltransferase, EC 2.4.2.22, 2.4.2.7, 2.4.2.8
   PRPP + Guanine → PPi + H+ + GMP  (cytosol)
   Genes: MLG_RS06780

24. 1-(5-Phosphoribosyl)-5-amino-4-carboxyimidazole:L-aspartate ligase (ADP-forming), EC 6.3.2.6
   ATP + L-Aspartate + 5'-Phosphoribosyl-4-carboxy-5-aminoimidazole → ADP + Phosphate + H+ + SAICAR  (cytosol)
   Genes: MLG_RS11440

25. XMP:pyrophosphate phosphoribosyltransferase, EC 2.4.2.22, 2.4.2.8
   PRPP + XAN → PPi + H+ + XMP  (cytosol)
   Genes: MLG_RS06780

26. ATP:IDP phosphotransferase, EC 2.7.4.6
   ATP + IDP ⇌ ADP + ITP  (cytosol)
   Genes: MLG_RS06365

27. ADPribose ribophosphohydrolase, EC 3.6.1.-, 3.6.1.13, 3.6.1.21
   H2O + ADPribose → AMP + 2 H+ + ribose-5-phosphate  (cytosol)
   Genes: MLG_RS06915

28. ATP:sulfate adenylyltransferase, EC 2.7.7.4
   ATP + Sulfate ⇌ PPi + APS  (cytosol)
   Genes: (MLG_RS06430 and MLG_RS11845) or (MLG_RS06425 and MLG_RS11850)

29. ATP:adenylylsulfate 3'-phosphotransferase, EC 2.7.1.25
   ATP + APS ⇌ ADP + 3-phosphoadenylylsulfate + H+  (cytosol)
   Genes: MLG_RS11850

30. ATP:GTP 3'-diphosphotransferase, EC 2.7.6.5
   ATP + GTP ⇌ AMP + 2 H+ + Guanosine 5'-triphosphate,3'-diphosphate  (cytosol)
   Genes: MLG_RS05615 or MLG_RS12345

31. ATP diphosphate-lyase (cyclizing; 3',5'-cyclic-AMP-forming), EC 4.6.1.1
   ATP → PPi + H+ + cAMP  (cytosol)
   Genes: (MLG_RS12130 and MLG_RS12250 and MLG_RS00395) or (MLG_RS12130 and MLG_RS12250 and MLG_RS00395)

32. Urea amidohydrolase, EC 3.5.1.5
   H2O + 2 H+ + Urea → CO2 + 2 NH3  (cytosol)
   Genes: (MLG_RS00900 and MLG_RS00910 and MLG_RS00905) or (MLG_RS00930 and MLG_RS00925 and MLG_RS00895 and MLG_RS00920)

33. ATP:dAMP phosphotransferase, EC 2.7.4.11, 2.7.4.3
   ATP + H+ + dAMP ⇌ ADP + dADP  (cytosol)
   Genes: MLG_RS06405

34. ATP:dADP phosphotransferase, EC 2.7.4.6
   ATP + dADP ⇌ ADP + dATP  (cytosol)
   Genes: MLG_RS06365

35. 2'-Deoxyadenosine 5'-triphosphate:oxydized-thioredoxin 2'-oxidoreductase, EC 1.17.4.2
   ATP + trdrd → H2O + dATP + trdox  (cytosol)

36. 2'-Deoxyguanosine 5'-triphosphate:oxydized-thioredoxin 2'-oxidoreductase, EC 1.17.4.2
   GTP + trdrd → H2O + dGTP + trdox  (cytosol)

Genes: MLG_RS06780, MLG_RS06930, MLG_RS11850, MLG_RS12345, MLG_RS06405, MLG_RS11330, MLG_RS11335, MLG_RS06335, MLG_RS06365, MLG_RS02960, MLG_RS01110, MLG_RS12355, MLG_RS11440, MLG_RS03150, MLG_RS06915, MLG_RS03155, MLG_RS06430, MLG_RS11845, MLG_RS06425, MLG_RS05615, MLG_RS12130, MLG_RS12250, MLG_RS00395, MLG_RS00900, MLG_RS00910, MLG_RS00905, MLG_RS00930, MLG_RS00925, MLG_RS00895, MLG_RS00920, MLG_RS02640, MLG_RS05200, MLG_RS12505, MLG_RS02635

Subsystem: Purine metabolism